One subsystem of Path2Models BMID000000141340, a genome-scale metabolic model of Corynebacterium glutamicum (strain R): 52 reactions and 60 genes.
The model assigns no subsystems; reactions are grouped by the KEGG pathway of their KEGG reaction, so a group may be only a fragment of its pathway. Arrows are two-way because the pipeline did not curate directions.

1. ATP:UMP phosphotransferase, EC 2.7.4.14, 2.7.4.22, 2.7.4.25, 2.7.4.4
   UDP + ADP <=> ATP + UMP(2-)  (intracellular)
   Genes: cgR_1852 or cgR_1488 or MetaCyc_GJBE_1932_MONOMER or MetaCyc_GJBE_1559_MONOMER
   KEGG R00158

2. UMP:diphosphate phospho-alpha-D-ribosyltransferase, EC 2.4.2.9
   uracil + 5-phosphoribosyl diphosphate <=> diphosphate(3-) + UMP(2-)  (intracellular)
   Genes: cgR_0804 or cgR_1662 or MetaCyc_GJBE_837_MONOMER or MetaCyc_GJBE_1736_MONOMER
   KEGG R00966

3. Orotidine-5'-phosphate:diphosphate phospho-alpha-D-ribosyl-transferase, EC 2.4.2.10
   orotate + 5-phosphoribosyl diphosphate <=> diphosphate(3-) + orotidine 5'-phosphate(3-)  (intracellular)
   Genes: cgR_2670 or MetaCyc_GJBE_2796_MONOMER
   KEGG R01870

4. orotidine-5'-phosphate carboxy-lyase (UMP-forming), EC 4.1.1.23
   H(+) + orotidine 5'-phosphate(3-) <=> CO(2) + UMP(2-)  (intracellular)
   Genes: cgR_1657 or MetaCyc_GJBE_1731_MONOMER
   KEGG R00965

5. Uridine 5'-monophosphate phosphohydrolase, EC 3.1.3.1, 3.1.3.2, 3.1.3.25, 3.1.3.31, 3.1.3.5, 3.1.4.16
   H2O + UMP(2-) <=> uridine + phosphate  (intracellular)
   Genes: cgR_0412
   KEGG R00963

6. Cytidine aminohydrolase, EC 3.5.4.5
   H(+) + H2O + cytidine <=> NH4(+) + uridine  (intracellular)
   Genes: cgR_0911 or MetaCyc_GJBE_947_MONOMER
   KEGG R01878

7. CTP aminohydrolase, EC 3.5.4.13
   H(+) + H2O + CTP(3-) <=> UTP (3-) + NH4(+)  (intracellular)
   Genes: cgR_2737
   KEGG R00568

8. UTP:ammonia ligase (ADP-forming), EC 6.3.4.2
   2 H(+) + CTP(3-) + ADP + phosphate <=> UTP (3-) + NH4(+) + ATP  (intracellular)
   Genes: cgR_1478
   KEGG R00571

9. dCTP aminohydrolase, EC 3.5.4.13, 3.5.4.14
   H(+) + H2O + dCTP(3-) <=> NH4(+) + dUTP(3-)  (intracellular)
   Genes: cgR_2737 or MetaCyc_GJBE_2865_MONOMER
   KEGG R02325

10. dUTP nucleotidohydrolase, EC 3.6.1.19, 3.6.1.23
   H2O + dUTP(3-) <=> H(+) + diphosphate(3-) + dUMP  (intracellular)
   Genes: cgR_1734 or cgR_2413 or MetaCyc_GJBE_1814_MONOMER
   KEGG R02100

11. 5,10-methylenetetrahydrofolate,NADPH:dUMP C-methyltransferase, EC 2.1.1.148
   H(+) + (6R)-5,10-methylenetetrahydrofolate + dUMP + NADPH <=> dTMP + NADP(+) + (6S)-5,6,7,8-tetrahydrofolate  (intracellular)
   Genes: cgR_1801 or MetaCyc_GJBE_1881_MONOMER
   KEGG R06613

12. 5,10-Methylenetetrahydrofolate:dUMP C-methyltransferase, EC 2.1.1.45
   (6R)-5,10-methylenetetrahydrofolate + dUMP <=> dTMP + dihydrofolate(2-)  (intracellular)
   Genes: cgR_0959 or MetaCyc_GJBE_1001_MONOMER
   KEGG R02101

13. ATP:dTMP phosphotransferase, EC 2.7.4.12, 2.7.4.9
   dTDP + ADP <=> dTMP + ATP  (intracellular)
   Genes: cgR_0862 or MetaCyc_GJBE_896_MONOMER
   KEGG R02094

14. Thymidylate 5'-phosphohydrolase, EC 3.1.3.35, 3.1.3.5
   H2O + dTMP <=> thymidine + phosphate  (intracellular)
   Genes: cgR_0412
   KEGG R01569

15. ATP:thymidine 5'-phosphotransferase, EC 2.7.1.21
   H(+) + dTMP + ADP <=> ATP + thymidine  (intracellular)
   KEGG R01567

16. thymidine:phosphate deoxy-alpha-D-ribosyltransferase, EC 2.4.2.2, 2.4.2.4
   thymidine + phosphate <=> thymine + 2-deoxy-alpha-D-ribose 1-phosphate(2-)  (intracellular)
   KEGG R01570

17. NADPH:oxidized-thioredoxin oxidoreductase, EC 1.6.4.5, 1.8.1.9
   H(+) + thioredoxin disulfide + NADPH <=> thioredoxin + NADP(+)  (intracellular)
   Genes: cgR_2980
   KEGG R02016

18. 2'-Deoxyuridine 5'-diphosphate:oxidized-thioredoxin 2'-oxidoreductase, EC 1.17.4.1
   thioredoxin + UDP <=> thioredoxin disulfide + H2O + dUDP  (intracellular)
   Genes: cgR_2432 or cgR_2437 or MetaCyc_GJBE_2539_MONOMER or MetaCyc_GJBE_2545_MONOMER
   KEGG R02018

19. ATP:dUDP phosphotransferase, EC 2.7.4.6
   H(+) + ATP + dUDP <=> dUTP(3-) + ADP  (intracellular)
   Genes: cgR_2252
   KEGG R02331

20. ATP:dUMP phosphotransferase, EC 2.7.4.14, 2.7.4.22, 2.7.4.25, 2.7.4.4, 2.7.4.9, 2.7.4.-
   dUDP + ADP <=> dUMP + ATP  (intracellular)
   Genes: cgR_0862
   KEGG R02098

21. 2'-Deoxycytidine diphosphate:oxidized-thioredoxin 2'-oxidoreductase, EC 1.17.4.1
   thioredoxin + CDP <=> thioredoxin disulfide + H2O + dCDP  (intracellular)
   Genes: cgR_2432 or cgR_2437
   KEGG R02024

22. ATP:dCDP phosphotransferase, EC 2.7.4.6
   H(+) + ATP + dCDP <=> dCTP(3-) + ADP  (intracellular)
   Genes: cgR_2252 or MetaCyc_GJBE_2347_MONOMER
   KEGG R02326

23. Deoxycytidine triphosphate:DNA deoxynucleotidyltransferase (DNA-directed), EC 2.7.7.7
   diphosphate(3-) + DNA <=> dCTP(3-) + DNA  (intracellular)
   Genes: cgR_0003 or cgR_0314 or cgR_0322 or cgR_0398 or cgR_1320 or cgR_1367 or cgR_1419 or cgR_2000 or cgR_2013 or cgR_2229
   KEGG R00377

24. deoxythymidine triphosphate:DNA deoxynucleotidyltransferase (DNA-directed), EC 2.7.7.7
   diphosphate(3-) + DNA <=> dTTP(3-) + DNA  (intracellular)
   Genes: cgR_0003 or cgR_0314 or cgR_0322 or cgR_0398 or cgR_1320 or cgR_1367 or cgR_1419 or cgR_2000 or cgR_2013 or cgR_2229
   KEGG R00378

25. ATP:dTDP phosphotransferase, EC 2.7.4.6
   H(+) + dTDP + ATP <=> dTTP(3-) + ADP  (intracellular)
   Genes: cgR_2252 or MetaCyc_GJBE_2347_MONOMER
   KEGG R02093

26. ATP:dCMP phosphotransferase, EC 2.7.4.14, 2.7.4.25, 2.7.4.-
   dCDP + ADP <=> dCMP(2-) + ATP  (intracellular)
   Genes: cgR_1488 or MetaCyc_GJBE_1559_MONOMER
   KEGG R01665

27. 2'-Deoxycytidine 5'-monophosphate phosphohydrolase, EC 3.1.3.-, 3.1.3.5
   H2O + dCMP(2-) <=> 2'-deoxycytidine + phosphate  (intracellular)
   Genes: cgR_0412
   KEGG R01664

28. Deoxycytidine aminohydrolase, EC 3.5.4.14, 3.5.4.5
   H(+) + H2O + 2'-deoxycytidine <=> NH4(+) + 2'-deoxyuridine  (intracellular)
   Genes: cgR_0911
   KEGG R02485

29. Cytosine aminohydrolase, EC 3.5.4.1
   H(+) + H2O + cytosine <=> NH4(+) + uracil  (intracellular)
   KEGG R00974

30. Uridine:phosphate alpha-D-ribosyltransferase, EC 2.4.2.2, 2.4.2.3
   uridine + phosphate <=> uracil + alpha-D-ribose 1-phosphate(2-)  (intracellular)
   KEGG R01876

31. dCDP nucleotidohydrolase, EC 3.6.1.12, 3.6.1.15, 3.6.1.19, 3.6.1.6, 3.6.1.9
   H2O + dCDP <=> H(+) + dCMP(2-) + phosphate  (intracellular)
   Genes: cgR_1488
   KEGG R01667

32. UTP:RNA uridylyltransferase, EC 2.7.7.48, 2.7.7.52, 2.7.7.6
   diphosphate(3-) + A 3'-phosphopolynucleotide <=> UTP (3-) + A 3'-phosphopolynucleotide  (intracellular)
   Genes: cgR_0591 or cgR_0592 or cgR_0683 or cgR_1654
   KEGG R00443

33. polyribonucleotide:phosphate uridylyltransferase, EC 2.7.7.8
   UDP + A 3'-phosphopolynucleotide <=> A 3'-phosphopolynucleotide + phosphate  (intracellular)
   Genes: cgR_1804
   KEGG R00438

34. CTP:RNA cytidylyltransferase (DNA-directed), EC 2.7.7.48, 2.7.7.6
   A 3'-phosphopolynucleotide + CTP(3-) <=> diphosphate(3-) + A 3'-phosphopolynucleotide  (intracellular)
   Genes: cgR_0591 or cgR_0592 or cgR_0683 or cgR_1654
   KEGG R00442

35. polyribonucleotide:phosphate cytidylyltransferase, EC 2.7.7.8
   CDP + A 3'-phosphopolynucleotide <=> A 3'-phosphopolynucleotide + phosphate  (intracellular)
   Genes: cgR_1804
   KEGG R00440

36. Uridine triphosphate pyrophosphohydrolase, EC 3.1.3.31, 3.1.4.1, 3.6.1.19, 3.6.1.23, 3.6.1.8, 3.6.1.9
   H(+) + diphosphate(3-) + UMP(2-) <=> UTP (3-) + H2O  (intracellular)
   Genes: cgR_2413
   KEGG R00662

37. ATP:UDP phosphotransferase, EC 2.7.4.6
   H(+) + UDP + ATP <=> UTP (3-) + ADP  (intracellular)
   Genes: cgR_2252 or MetaCyc_GJBE_2347_MONOMER
   KEGG R00156

38. UTP:L-glutamine amido-ligase (ADP-forming), EC 6.3.4.2
   2 H(+) + CTP(3-) + ADP + L-glutamate + phosphate <=> UTP (3-) + H2O + ATP + L-glutamine zwitterion  (intracellular)
   Genes: cgR_1478 or MetaCyc_GJBE_1549_MONOMER
   KEGG R00573

39. hydrogen-carbonate:L-glutamine amido-ligase (ADP-forming, carbamate-phosphorylating), EC 6.3.5.5
   H2O + 2 ATP + L-glutamine zwitterion + bicarbonate <=> 2 H(+) + carbamoyl phosphate(2-) + 2 ADP + L-glutamate + phosphate  (intracellular)
   Genes: cgR_1658 or cgR_1659 or MetaCyc_GJBE_1732_MONOMER or MetaCyc_GJBE_1733_MONOMER
   KEGG R00575

40. carbamoyl-phosphate:L-aspartate carbamoyltransferase, EC 2.1.3.2
   H(+) + N-carbamoyl-L-aspartate(2-) + phosphate <=> carbamoyl phosphate(2-) + L-aspartate(1-)  (intracellular)
   Genes: cgR_1661 or MetaCyc_GJBE_1735_MONOMER
   KEGG R01397

41. ATP:uridine 5'-phosphotransferase, EC 2.7.1.48
   H(+) + ADP + UMP(2-) <=> uridine + ATP  (intracellular)
   KEGG R00964

42. GTP:uridine 5'-phosphotransferase, EC 2.7.1.48
   H(+) + uridine + GTP <=> H(+) + GDP(2-) + UMP(2-)  (intracellular)
   KEGG R00968

43. GTP:cytidine 5'-phosphotransferase, EC 2.7.1.-, 2.7.1.48
   H(+) + cytidine + GTP <=> H(+) + GDP(2-) + CMP  (intracellular)
   KEGG R00517

44. (S)-dihydroorotate:fumarate oxidoreductase, EC 1.3.98.1
   orotate + succinate(2-) <=> (S)-dihydroorotate + fumarate(2-)  (intracellular)
   Genes: cgR_1578 or MetaCyc_GJBE_1650_MONOMER
   KEGG R01867

45. (S)-dihydroorotate amidohydrolase, EC 3.5.2.3
   H2O + (S)-dihydroorotate <=> H(+) + N-carbamoyl-L-aspartate(2-)  (intracellular)
   Genes: cgR_1660 or MetaCyc_GJBE_1734_MONOMER
   KEGG R01993

46. (S)-dihydroorotate:quinone oxidoreductase, EC 1.3.5.2
   orotate + a quinol <=> a quinone + (S)-dihydroorotate  (intracellular)
   Genes: cgR_1578
   KEGG R01868

47. (S)-dihydroorotate:NAD+ oxidoreductase, EC 1.3.1.14, 1.3.3.2, 1.3.99.11
   H(+) + NADH(2-) + orotate <=> (S)-dihydroorotate + NAD(+)  (intracellular)
   Genes: cgR_1578 or MetaCyc_GJBE_1650_MONOMER
   KEGG R01869

48. Cytidine-5'-monophosphate phosphohydrolase, EC 3.1.3.1, 3.1.3.2, 3.1.3.5
   H2O + CMP <=> cytidine + phosphate  (intracellular)
   Genes: cgR_0412
   KEGG R00511

49. ATP:cytidine 5'-phosphotransferase, EC 2.7.1.-, 2.7.1.48, 2.7.1.76
   H(+) + CMP + ADP <=> ATP + cytidine  (intracellular)
   KEGG R00513

50. ATP:CDP phosphotransferase, EC 2.7.4.3, 2.7.4.6
   H(+) + CDP + ATP <=> CTP(3-) + ADP  (intracellular)
   Genes: cgR_2252 or MetaCyc_GJBE_2347_MONOMER
   KEGG R00570

51. CTP phosphohydrolase, EC 3.1.3.2, 3.1.3.8, 3.1.4.16, 3.1.4.37, 3.6.1.15, 3.6.1.28, 3.6.1.3, 3.6.1.5, 3.6.1.6, 3.6.1.9, 3.6.3.44, 3.6.4.1, 3.6.4.12, 3.6.4.13, 3.6.4.2, 3.6.4.8, 3.6.4.9
   H2O + CTP(3-) <=> H(+) + CDP + phosphate  (intracellular)
   KEGG R00569

52. ATP:CMP phosphotransferase, EC 2.7.4.14, 2.7.4.25, 2.7.4.3
   CDP + ADP <=> ATP + CMP  (intracellular)
   Genes: cgR_1488 or MetaCyc_GJBE_1559_MONOMER
   KEGG R00512

Genes: cgR_2432, cgR_2437, MetaCyc_GJBE_2539_MONOMER, MetaCyc_GJBE_2545_MONOMER, cgR_1852, cgR_1488, MetaCyc_GJBE_1932_MONOMER, MetaCyc_GJBE_1559_MONOMER, cgR_1801, MetaCyc_GJBE_1881_MONOMER, cgR_1658, cgR_1659, MetaCyc_GJBE_1732_MONOMER, MetaCyc_GJBE_1733_MONOMER, cgR_1661, MetaCyc_GJBE_1735_MONOMER, cgR_1660, MetaCyc_GJBE_1734_MONOMER, cgR_1578, MetaCyc_GJBE_1650_MONOMER, cgR_2670, MetaCyc_GJBE_2796_MONOMER, cgR_1804, cgR_0591, cgR_0592, cgR_0683, cgR_1654, cgR_2252, MetaCyc_GJBE_2347_MONOMER, cgR_2737, cgR_1478, MetaCyc_GJBE_1549_MONOMER, cgR_0804, cgR_1662, MetaCyc_GJBE_837_MONOMER, MetaCyc_GJBE_1736_MONOMER, cgR_0412, cgR_0911, MetaCyc_GJBE_947_MONOMER, cgR_2980, MetaCyc_GJBE_2865_MONOMER, cgR_0003, cgR_0314, cgR_0322, cgR_0398, cgR_1320, cgR_1367, cgR_1419, cgR_2000, cgR_2013, cgR_2229, cgR_1734, cgR_2413, MetaCyc_GJBE_1814_MONOMER, cgR_0862, cgR_0959, MetaCyc_GJBE_1001_MONOMER, MetaCyc_GJBE_896_MONOMER, cgR_1657, MetaCyc_GJBE_1731_MONOMER

Subsystem: Pyrimidine metabolism